Aminosugar metabolism in Streptococcus pleomorphus DSM 20574
Subsystem of AGORA 1.03 Streptococcus pleomorphus DSM 20574, a genome-scale metabolic model of Streptococcus pleomorphus DSM 20574. It holds 12 reactions and 15 genes.

reaction | equation | compartment | EC | gene rule | PMID
AMANK: N-Acetyl-D-Mannosamine Kinase | N-acetyl-D-mannosamine + ATP => N-acetyl-D-mannosamine 6-phosphate(2-) + ADP + H+ | cytosol | 2.7.1.60 | g.207294.CDS.1331 | -
AMANAPEr: N-acetylmannosamine 6-phosphate epimerase | N-acetyl-D-mannosamine 6-phosphate(2-) <=> N-acetyl-D-glucosamine 6-phosphate(2-) | cytosol | 5.1.3.9 | g.207294.CDS.437 or g.207294.CDS.1371 | -
ACGAMPM: Phosphoacetylglucosamine Mutase | N-acetyl-D-glucosamine 6-phosphate(2-) <=> N-Acetyl-D-glucosamine 1-phosphate | cytosol | 5.4.2.3 | g.207294.CDS.257 | -
UAGDP: UDP-N-Acetylglucosamine Diphosphorylase | N-Acetyl-D-glucosamine 1-phosphate + H+ + UTP => Diphosphate + UDP-N-acetyl-alpha-D-glucosamine(2-) | cytosol | 2.7.7.23 | (g.207294.CDS.1530 and (g.207294.CDS.370 or g.207294.CDS.1530)) or g.207294.CDS.262 | -
UAG2E: UDP-N-acetylglucosamine 2-epimerase | UDP-N-acetyl-alpha-D-glucosamine(2-) <=> UDP-N-acetyl-D-mannosamine | cytosol | 5.1.3.14 | unknown gene | -
UACMAMAT: beta-1,4-N-acetylmannosaminyltransferase | UDP-N-acetyl-D-mannosamine + Undecaprenyl diphospho N-acetyl-glucosamine <=> N-Acetyl-beta-D-mannosaminyl-1,4-N-acetyl-D- glucosaminyldiphosphoundecaprenol + H+ + UDP | cytosol | - | unknown gene | -
UAG4E: UDP-N-Acetylglucosamine 4-Epimerase | UDP-N-acetyl-alpha-D-glucosamine(2-) <=> UDP-N-acetyl-D-galactosamine(2-) | cytosol | 5.1.3.2, 5.1.3.7 | g.207294.CDS.779 or g.207294.CDS.1937 | -
UAGCVT_r: UDP-N-acetylglucosamine 1-carboxyvinyltransferase (EC 2.5.1.7) | Phosphoenolpyruvate + UDP-N-acetyl-alpha-D-glucosamine(2-) <=> phosphate + UDP-N-acetyl-3-O-(1-carboxyvinyl)-D-glucosamine | cytosol | 2.5.1.7 | g.207294.CDS.1206 | -
AGDC: N-Acetylglucosamine-6-Phosphate Deacetylase | N-acetyl-D-glucosamine 6-phosphate(2-) + H2O => acetate + D-Glucosamine 6-phosphate | cytosol | 3.5.1.25 | g.207294.CDS.1796 | -
G6PDA: Glucosamine-6-Phosphate Deaminase | D-Glucosamine 6-phosphate + H2O => D-Fructose 6-phosphate + Ammonium | cytosol | 3.5.99.6 | g.207294.CDS.1408 | -
GF6PTA: Glutamine-Fructose-6-Phosphate Transaminase | D-Fructose 6-phosphate + L-glutamine => D-Glucosamine 6-phosphate + L-glutamate(1-) | cytosol | 2.6.1.16 | g.207294.CDS.1493 | -
CMPSAS: CMP Sialic Acid Synthase | N-acetylneuraminate + CTP => CMP-N-acetyl-beta-neuraminate(2-) + Diphosphate | cytosol | - | g.207294.CDS.1813 or g.207294.CDS.557 | -

Genes: g.207294.CDS.257, g.207294.CDS.1796, g.207294.CDS.437, g.207294.CDS.1371, g.207294.CDS.1331, g.207294.CDS.1813, g.207294.CDS.557, g.207294.CDS.1408, g.207294.CDS.1493, g.207294.CDS.779, g.207294.CDS.1937, g.207294.CDS.1206, g.207294.CDS.1530, g.207294.CDS.370, g.207294.CDS.262